Entner-Doudoroff shunt in Phycisphaera mikurensis
Subsystem of Phycisphaera-mikurensis (paromita98/RECONSTRUCTION-OF-GENOME-SCALE-METABOLIC-MODEL), a genome-scale metabolic model of Phycisphaera mikurensis. It holds 5 reactions and 1 gene.

1. 6-Phospho-D-gluconate hydro-lyase(2-dehydro-3-deoxy-6-phospho-D-gluconate-forming) (rxn01477_c0), EC 4.2.1.12
   6-Phospho-D-gluconate => H2O + 2-Keto-3-deoxy-6-phosphogluconate  (cytosol)

2. 2-dehydro-3-deoxy-D-gluconate-6-phosphate D-glyceraldehyde-3-phosphate-lyase (rxn03884_c0), EC 4.1.2.55, 4.1.2.14
   2-Keto-3-deoxy-6-phosphogluconate <=> Pyruvate + Glyceraldehyde3-phosphate  (cytosol)

3. 2-dehydro-3-deoxy-D-galactonate-6-phosphate D-glyceraldehyde-3-phosphate-lyase (pyruvate-forming) (rxn00783_c0), EC 4.1.2.55, 4.1.2.14
   2-Dehydro-3-deoxy-D-galactonate 6-phosphate <=> Pyruvate + Glyceraldehyde3-phosphate  (cytosol)

4. D-4-Hydroxy-2-oxoglutarate glyoxylate-lyase (rxn15044_c0), EC 4.1.1.112, 4.1.1.3, 7.2.4.2
   (2R)-2-hydroxy-4-oxopentanedioate <=> Pyruvate + Glyoxalate  (cytosol)
   Genes: NC_017080_1_1843150_1844703

5. 6-Phospho-D-gluconate hydro-lyase(2-dehydro-3-deoxy-6-phospho-D-gluconate-forming) (rxn15296_c0), EC 4.2.1.12
   6-Phospho-D-gluconate => H2O + 2-Dehydro-3-deoxy-D-galactonate 6-phosphate  (cytosol)